pxh2_transposed_filled_constrained (YahyaFarooqi/AntiGEM): Membrane Lipid Metabolism
Organism: Bacillus subtilis subsp. subtilis str. 168
17 reactions and 10 genes.
The model file names no subsystems; reactions are grouped by the subsystem or pathway that their identifiers have in BiGG, VMH, KEGG or MetaCyc, so a group may be only a fragment of its pathway.

1. Acetyl-CoA C-acyltransferase (butanoyl-CoA) (r) (ACACT2r), EC 2.3.1.9, 2.3.1.16
   Acetyl-CoA + Butanoyl-CoA => 3-Oxohexanoyl-CoA + Coenzyme A  (cytosol)
   Genes: fadA [BSU32830]

2. 3-hydroxyacyl-CoA dehydrogenase (3-oxohexanoyl-CoA) (HACD2), EC 1.1.1.35, 1.1.1.211
   3-Oxohexanoyl-CoA + H+ + Nicotinamide adenine dinucleotide - reduced => (S)-3-Hydroxyhexanoyl-CoA + Nicotinamide adenine dinucleotide  (cytosol)
   Genes: fadN [BSU32840]

3. 3-hydroxyacyl-CoA dehydratase (3-hydroxyhexanoyl-CoA) (ECOAH2), EC 4.2.1.17, 4.2.1.74
   (S)-3-Hydroxyhexanoyl-CoA => H2O + Trans-Hex-2-enoyl-CoA  (cytosol)
   Genes: fadB [BSU28540] or ldeF [BSU18220]

4. Acetyl-CoA C-acyltransferase (hexanoyl-CoA) (r) (ACACT3r), EC 2.3.1.9
   Acetyl-CoA + Hexanoyl-CoA (n-C6:0CoA) => 3-Oxooctanoyl-CoA + Coenzyme A  (cytosol)
   Genes: fadA [BSU32830]

5. 3-hydroxyacyl-CoA dehydrogenase (3-oxooctanoyl-CoA) (HACD3), EC 1.1.1.35, 1.1.1.211
   3-Oxooctanoyl-CoA + H+ + Nicotinamide adenine dinucleotide - reduced => (S)-3-Hydroxyoctanoyl-CoA + Nicotinamide adenine dinucleotide  (cytosol)
   Genes: fadN [BSU32840]

6. 3-hydroxyacyl-CoA dehydratase (3-hydroxyoctanoyl-CoA) (ECOAH3), EC 4.2.1.17, 4.2.1.74
   (S)-3-Hydroxyoctanoyl-CoA => H2O + Trans-Oct-2-enoyl-CoA  (cytosol)
   Genes: ldeF [BSU18220] or fadB [BSU28540]

7. Acetyl-CoA C-acyltransferase (octanoyl-CoA) (r) (ACACT4r), EC 2.3.1.9, 2.3.1.16
   Acetyl-CoA + Octanoyl-CoA (n-C8:0CoA) => 3-Oxodecanoyl-CoA + Coenzyme A  (cytosol)
   Genes: fadA [BSU32830]

8. 3-hydroxyacyl-CoA dehydrogenase (3-oxodecanoyl-CoA) (HACD4), EC 1.1.1.35, 1.1.1.211
   3-Oxodecanoyl-CoA + H+ + Nicotinamide adenine dinucleotide - reduced => (S)-3-Hydroxydecanoyl-CoA + Nicotinamide adenine dinucleotide  (cytosol)
   Genes: fadN [BSU32840]

9. 3-hydroxyacyl-CoA dehydratase (3-hydroxydecanoyl-CoA) (ECOAH4), EC 4.2.1.17, 4.2.1.74
   (S)-3-Hydroxydecanoyl-CoA => Trans-Dec-2-enoyl-CoA + H2O  (cytosol)
   Genes: ldeF [BSU18220] or fadB [BSU28540]

10. Acetyl-CoA C-acyltransferase (tetradecanoyl-CoA) (r) (ACACT7r), EC 2.3.1.9, 2.3.1.16, 2.3.1.155
   Acetyl-CoA + Tetradecanoyl-CoA (n-C14:0CoA) => 3-Oxohexadecanoyl-CoA + Coenzyme A  (cytosol)
   Genes: fadA [BSU32830]

11. 3-hydroxyacyl-CoA dehydrogenase (3-oxohexadecanoyl-CoA) (HACD7), EC 1.1.1.35, 1.1.1.211
   3-Oxohexadecanoyl-CoA + H+ + Nicotinamide adenine dinucleotide - reduced => (S)-3-Hydroxyhexadecanoyl-CoA + Nicotinamide adenine dinucleotide  (cytosol)
   Genes: fadN [BSU32840]

12. 3-hydroxyacyl-CoA dehydratase (3-hydroxyhexadecanoyl-CoA) (ECOAH7), EC 4.2.1.17, 4.2.1.74
   (S)-3-Hydroxyhexadecanoyl-CoA => H2O + Trans-Hexadec-2-enoyl-CoA  (cytosol)
   Genes: ldeF [BSU18220] or fadB [BSU28540]

13. Acetyl-CoA C-acetyltransferase (ACACT1r), EC 2.3.1.9
   2 Acetyl-CoA => Acetoacetyl-CoA + Coenzyme A  (cytosol)
   Genes: mmgA [BSU24170]

14. Acetyl-CoA carboxylase (ACCOAC), EC 6.4.1.2
   Acetyl-CoA + ATP + Bicarbonate => ADP + H+ + Malonyl CoA + Phosphate  (cytosol)
   Genes: accA [BSU29200] and accD [BSU29210] and accB [BSU24350] and accC [BSU24340] and birA [BSU22440]

15. 3-hydroxyacyl-CoA dehydrogenase (3-oxododecanoyl-CoA) (HACD5), EC 1.1.1.35, 1.1.1.211
   3-Oxododecanoyl-CoA + H+ + Nicotinamide adenine dinucleotide - reduced => (S)-3-Hydroxydodecanoyl-CoA + Nicotinamide adenine dinucleotide  (cytosol)
   Genes: fadN [BSU32840]

16. 3-hydroxyacyl-CoA dehydrogenase (3-oxotetradecanoyl-CoA) (HACD6), EC 1.1.1.35, 1.1.1.211
   3-Oxotetradecanoyl-CoA + H+ + Nicotinamide adenine dinucleotide - reduced => (S)-3-Hydroxytetradecanoyl-CoA + Nicotinamide adenine dinucleotide  (cytosol)
   Genes: fadN [BSU32840]

17. 3-hydroxyacyl-CoA dehydratase (3-hydroxytetradecanoyl-CoA) (ECOAH6), EC 4.2.1.17, 4.2.1.74
   (S)-3-Hydroxytetradecanoyl-CoA => H2O + Trans-Tetradec-2-enoyl-CoA  (cytosol)
   Genes: ldeF [BSU18220] or fadB [BSU28540]